Nitrogen metabolism in Mycobacterium abscessus M172
Subsystem of AGORA2 Mycobacterium abscessus M172, a genome-scale metabolic model of Mycobacterium abscessus M172, version 2.01. It holds 7 reactions and 5 genes.
Reactions are grouped by the subsystem they have in other AGORA2 strains.

1. carbamate hydro-lyase (CBMTHL), EC 4.2.1.104
   Cyanate + Water -> Carbamate  (cytoplasm)
   Genes: UUK_RS0121030 or UUK_RS0119825

2. carbamate hydro-lyase (CBMTHL2), EC 4.2.1.104
   Carbamate + 2 proton <-> Carbon dioxide + Ammonium  (cytoplasm)
   Genes: UUK_RS0121030 or UUK_RS0119825

3. Cyanate C-N-lyase (CYNTCNL)
   Cyanate + proton + Bicarbonate <-> Carbamate + Carbon dioxide  (cytoplasm)
   Genes: UUK_RS0121030 or UUK_RS0119825

4. nitric oxide dioxygenase (NODOx), EC 1.14.12.17
   Nicotinamide adenine dinucleotide - reduced + 2 Nitric oxide + 2 O2 -> proton + Nicotinamide adenine dinucleotide + 2 Nitrate  (cytoplasm)
   Genes: 1162286.3.1029_87.peg or 1162286.3.931_87.peg

5. nitrate reductase NADH (NTRARx), EC 1.7.1.1
   proton + Nicotinamide adenine dinucleotide - reduced + Nitrate -> Water + Nicotinamide adenine dinucleotide + Nitrite  (cytoplasm)
   Genes: 1162286.3.195_34.peg

6. nitrate reductase NADPH (NTRARy), EC 1.7.1.3
   proton + Nicotinamide adenine dinucleotide phosphate - reduced + Nitrate -> Water + Nicotinamide adenine dinucleotide phosphate + Nitrite  (cytoplasm)
   Genes: 1162286.3.195_34.peg

7. nitric oxide dioxygenase (NODOy), EC 1.14.12.17
   Nicotinamide adenine dinucleotide phosphate - reduced + 2 Nitric oxide + 2 O2 -> proton + Nicotinamide adenine dinucleotide phosphate + 2 Nitrate  (cytoplasm)
   Genes: 1162286.3.1029_87.peg or 1162286.3.931_87.peg

Genes: UUK_RS0121030, UUK_RS0119825, 1162286.3.1029_87.peg, 1162286.3.931_87.peg, 1162286.3.195_34.peg